B_producta (DriesClose/Validation-PaRMMoSaHN): 6-gingerol analog biosynthesis (engineered)
Organism: an organism or community that the file does not name
39 reactions and 5 genes.

reaction | equation | compartment | EC | gene rule | PMID
Butanoate:CoA ligase (AMP-forming) | ATP + CoA + Butyrate → PPi + H+ + AMP + Butyryl-CoA | cytosol | 6.2.1.2, 6.2.1.3 | OCPOBL_06055 or OCPOBL_27065 | -
Palmitate:CoA ligase (AMP-forming) | ATP + CoA + Palmitate → PPi + H+ + AMP + Palmitoyl-CoA | cytosol | 6.2.1.2, 6.2.1.3 | OCPOBL_06055 or OCPOBL_27065 | -
4-Coumarate:CoA ligase (AMP-forming) | ATP + CoA + 4-Coumarate → PPi + H+ + AMP + 4-Coumaroyl-CoA | cytosol | 6.2.1.12 | OCPOBL_00465 or OCPOBL_19090 or OCPOBL_28280 | -
Caffeate:CoA ligase (AMP-forming) | ATP + CoA + Caffeate → PPi + H+ + AMP + Caffeoyl-CoA | cytosol | 6.2.1.12 | OCPOBL_00465 or OCPOBL_19090 or OCPOBL_28280 | -
Ferulate:CoA ligase (AMP-forming) | ATP + CoA + Ferulate → PPi + H+ + AMP + Feruloyl-CoA | cytosol | 6.2.1.34 | OCPOBL_00465 or OCPOBL_19090 or OCPOBL_28280 | -
Sinapate:CoA ligase (AMP-forming) | ATP + CoA + Sinapate → PPi + H+ + AMP + Sinapoyl-CoA | cytosol | 6.2.1.12 | OCPOBL_00465 or OCPOBL_19090 or OCPOBL_28280 | -
trans-Cinnamate:CoA ligase (AMP-forming) | ATP + CoA + (E)-Cinnamate → PPi + H+ + AMP + Cinnamoyl-CoA | cytosol | 6.2.1.12 | OCPOBL_00465 or OCPOBL_19090 or OCPOBL_28280 | -
4-coumarate:CoA ligase (AMP-forming) | ATP + CoA + 5-Hydroxyferulate → PPi + AMP + 5-Hydroxyferuloyl-CoA | cytosol | 6.2.1.12 | OCPOBL_00465 or OCPOBL_19090 or OCPOBL_28280 | -
FACOAL140(ISO) | ATP + CoA + fa1 → PPi + AMP + fa1coa | cytosol | 6.2.1.2, 6.2.1.3 | OCPOBL_06055 or OCPOBL_27065 | -
FACOAL150(anteiso) | ATP + CoA + fa4 → PPi + AMP + fa4coa | cytosol | 6.2.1.2, 6.2.1.3 | OCPOBL_06055 or OCPOBL_27065 | -
FACOAL150(ISO) | ATP + CoA + fa3 → PPi + AMP + fa3coa | cytosol | 6.2.1.2, 6.2.1.3 | OCPOBL_06055 or OCPOBL_27065 | -
FACOAL160(ISO) | ATP + CoA + fa6 → PPi + AMP + fa6coa | cytosol | 6.2.1.2, 6.2.1.3 | OCPOBL_06055 or OCPOBL_27065 | -
FACOAL170(anteiso) | ATP + CoA + fa12 → PPi + AMP + fa12coa | cytosol | 6.2.1.2, 6.2.1.3 | OCPOBL_06055 or OCPOBL_27065 | -
FACOAL170(ISO) | ATP + CoA + fa11 → PPi + AMP + fa11coa | cytosol | 6.2.1.2, 6.2.1.3 | OCPOBL_06055 or OCPOBL_27065 | -
acyl-coenzyme A ligase | ATP + CoA + Myristic acid → PPi + H+ + AMP + Myristoyl-CoA | cytosol | 6.2.1.2, 6.2.1.3 | OCPOBL_06055 or OCPOBL_27065 | -
fatty-acid-CoA ligase (decanoate transport via vectoral Co-A coupling) | ATP [cytosol] + CoA [cytosol] + H+ [extracellular space] + Decanoate [extracellular space] → PPi [cytosol] + 2 H+ [cytosol] + AMP [cytosol] + Decanoyl-CoA [cytosol] | several | 6.2.1.2, 6.2.1.3 | OCPOBL_06055 or OCPOBL_27065 | -
fatty-acid-CoA ligase (dodecanoate transport via vectoral Co-A coupling) | ATP [cytosol] + CoA [cytosol] + H+ [extracellular space] + ddca [extracellular space] → PPi [cytosol] + 2 H+ [cytosol] + AMP [cytosol] + Lauroyl-CoA [cytosol] | several | 6.2.1.2, 6.2.1.3 | OCPOBL_06055 or OCPOBL_27065 | -
fatty-acid-CoA ligase (tetradecanoate transport via vectoral Co-A coupling) | ATP [cytosol] + CoA [cytosol] + H+ [extracellular space] + Myristic acid [extracellular space] → PPi [cytosol] + 2 H+ [cytosol] + AMP [cytosol] + Myristoyl-CoA [cytosol] | several | 6.2.1.2, 6.2.1.3 | OCPOBL_06055 or OCPOBL_27065 | -
fatty-acid-CoA ligase (tetradecenoate transport via vectoral Co-A coupling) | ATP [cytosol] + CoA [cytosol] + H+ [extracellular space] + tetradecenoate [extracellular space] → PPi [cytosol] + H+ [cytosol] + AMP [cytosol] + Tetradecenoyl-CoA [cytosol] | several | 6.2.1.2, 6.2.1.3 | OCPOBL_06055 or OCPOBL_27065 | -
fatty-acid-CoA ligase (hexadecanoate transport via vectoral Co-A coupling) | ATP [cytosol] + CoA [cytosol] + H+ [extracellular space] + Palmitate [extracellular space] → PPi [cytosol] + 2 H+ [cytosol] + AMP [cytosol] + Palmitoyl-CoA [cytosol] | several | 6.2.1.2, 6.2.1.3 | OCPOBL_06055 or OCPOBL_27065 | -
fatty-acid-CoA ligase (hexadecenoate transport via vectoral Co-A coupling) | ATP [cytosol] + CoA [cytosol] + H+ [extracellular space] + hexadecenoate [extracellular space] → PPi [cytosol] + H+ [cytosol] + AMP [cytosol] + Hexadecenoyl-CoA [cytosol] | several | 6.2.1.2, 6.2.1.3 | OCPOBL_06055 or OCPOBL_27065 | -
fatty-acid-CoA ligase (octadecanoate transport via vectoral Co-A coupling) | ATP [cytosol] + CoA [cytosol] + H+ [extracellular space] + ocdca [extracellular space] → PPi [cytosol] + 2 H+ [cytosol] + AMP [cytosol] + strcoa [cytosol] | several | 6.2.1.2, 6.2.1.3 | OCPOBL_06055 or OCPOBL_27065 | -
fatty-acid-CoA ligase (octadecenoate transport via vectoral Co-A coupling) | ATP [cytosol] + CoA [cytosol] + H+ [extracellular space] + octadecenoate [extracellular space] → PPi [cytosol] + H+ [cytosol] + AMP [cytosol] + Octadecenoyl-CoA [cytosol] | several | 6.2.1.2, 6.2.1.3 | OCPOBL_06055 or OCPOBL_27065 | -
fatty-acid-CoA ligase (hexanoate transport via vectoral Co-A coupling) | ATP [cytosol] + CoA [cytosol] + H+ [extracellular space] + Hexanoate [extracellular space] → PPi [cytosol] + 2 H+ [cytosol] + AMP [cytosol] + Hexanoyl-CoA [cytosol] | several | 6.2.1.2, 6.2.1.3 | OCPOBL_06055 or OCPOBL_27065 | -
fatty-acid-CoA ligase (octanoate transport via vectoral Co-A coupling) | ATP [cytosol] + CoA [cytosol] + H+ [extracellular space] + octanoate [extracellular space] → PPi [cytosol] + 2 H+ [cytosol] + AMP [cytosol] + Octanoyl-CoA [cytosol] | several | 6.2.1.2, 6.2.1.3 | OCPOBL_06055 or OCPOBL_27065 | -
octanoyl-CoA ligase | ATP + CoA + octanoate → PPi + H+ + AMP + Octanoyl-CoA | cytosol | 6.2.1.2, 6.2.1.3 | OCPOBL_06055 or OCPOBL_27065 | -
fatty-acid--CoA ligase (octadecynoate) | ATP + CoA + octadecynoate → PPi + AMP + Octadecynoyl-CoA | cytosol | 6.2.1.2, 6.2.1.3 | OCPOBL_06055 or OCPOBL_27065 | -
acyl-coenzyme A ligase | ATP + CoA + ocdca → PPi + H+ + AMP + strcoa | cytosol | 6.2.1.2, 6.2.1.3 | OCPOBL_06055 or OCPOBL_27065 | -
acyl-coenzyme A ligase | ATP + CoA + ddca → PPi + H+ + AMP + Lauroyl-CoA | cytosol | 6.2.1.2, 6.2.1.3 | OCPOBL_06055 or OCPOBL_27065 | -
fatty-acid--CoA ligase (decanoate), peroxisomal | ATP + CoA + Decanoate → PPi + H+ + AMP + Decanoyl-CoA | cytosol | 6.2.1.2, 6.2.1.3 | OCPOBL_06055 or OCPOBL_27065 | -
fatty-acid--CoA ligase (Iso-C16:1) | ATP + CoA + Fatty acid (Iso-C16:1) ⇌ PPi + H+ + AMP + Iso-C16:1 CoA | cytosol | 6.2.1.2, 6.2.1.3 | OCPOBL_06055 or OCPOBL_27065 | -
fatty-acid--CoA ligase (anteiso-C17:1) | ATP + CoA + Fatty acid (Anteiso-C17:1) ⇌ PPi + H+ + AMP + Anteiso-C17:1 CoA | cytosol | 6.2.1.2, 6.2.1.3 | OCPOBL_06055 or OCPOBL_27065 | -
fatty-acid--CoA ligase (Iso-C17:1) | ATP + CoA + Fatty acid (Iso-C17:1) ⇌ PPi + H+ + AMP + Iso-C17:1 CoA | cytosol | 6.2.1.2, 6.2.1.3 | OCPOBL_06055 or OCPOBL_27065 | -
fatty-acid--CoA ligase (Iso-C14:0) | ATP + CoA + fa1 → PPi + AMP + Iso-C14:0 CoA | cytosol | 6.2.1.2, 6.2.1.3 | OCPOBL_06055 or OCPOBL_27065 | -
fatty-acid--CoA ligase (anteiso-C15:0) | ATP + CoA + fa4 → PPi + AMP + Anteiso-C15:0 CoA | cytosol | 6.2.1.2, 6.2.1.3 | OCPOBL_06055 or OCPOBL_27065 | -
fatty-acid--CoA ligase (Iso-C15:0) | ATP + CoA + fa3 → PPi + AMP + Iso-C15:0 CoA | cytosol | 6.2.1.2, 6.2.1.3 | OCPOBL_06055 or OCPOBL_27065 | -
fatty-acid--CoA ligase (Iso-C16:0) | ATP + CoA + fa6 → PPi + AMP + Iso-C16:0 CoA | cytosol | 6.2.1.2, 6.2.1.3 | OCPOBL_06055 or OCPOBL_27065 | -
fatty-acid--CoA ligase (Iso-C17:0) | ATP + CoA + fa11 → PPi + AMP + Iso-C17:0 CoA | cytosol | 6.2.1.2, 6.2.1.3 | OCPOBL_06055 or OCPOBL_27065 | -
acyl coa transferase (c18:1(c9)) | ATP + CoA + Oleate → PPi + H+ + AMP + cis-octadec-9-enoyl-coa | cytosol | 6.2.1.2, 6.2.1.3 | OCPOBL_06055 or OCPOBL_27065 | -

Genes: OCPOBL_06055, OCPOBL_27065, OCPOBL_00465, OCPOBL_19090, OCPOBL_28280